One subsystem of AGORA2 Streptococcus pneumoniae 2070531, a genome-scale metabolic model of Streptococcus pneumoniae 2070531, version 2.01: 5 reactions and 3 genes.

reaction | equation | compartment | EC | gene rule | PMID
Chloramphenicol Microbiota nitroreduction | Chloramphenicol + proton + Nicotinamide adenine dinucleotide phosphate - reduced ⇌ Water + Nicotinamide adenine dinucleotide phosphate + Nitrosochloramphenicol | cytosol | - | 914142.3.567.peg | -
Clonazepam Microbiota nitroreduction | Clonazepam + 3 proton + 3 Nicotinamide adenine dinucleotide phosphate - reduced ⇌ 7-Aminoclonazepam + 2 Water + 3 Nicotinamide adenine dinucleotide phosphate | cytosol | - | 914142.3.567.peg | -
Cytidine Deaminase (Gemcitabine) | Gemcitabine + Water + proton → 2,2-Difluorodeoxyuridine + Ammonium | cytosol | - | 914142.3.915.peg | -
B-Galactosidase (Lactulose), Extracellular | Water + Lactulose → D-Fructose + D-Galactose | extracellular space | - | 914142.3.593_8.peg | -
Nitrazepam Microbiota nitroreduction | 3 proton + 3 Nicotinamide adenine dinucleotide phosphate - reduced + Nitrazepam, Benzalin, Neozepam ⇌ 7-Amino Nitrozepam + 2 Water + 3 Nicotinamide adenine dinucleotide phosphate | cytosol | - | 914142.3.567.peg | -

Genes: 914142.3.567.peg, 914142.3.915.peg, 914142.3.593_8.peg

Subsystem: Drug metabolism